A KEGG organism pathway
Organism: Pseudomonas putida W619 (Prokaryotes > Bacteria > other Gammaproteobacteria > Pseudomonas)
The steps and any description are KEGG's general ones. This genome's genes are matched to them by orthology.

Reaction sequence 1:
1) beta-D-Glucose 6-phosphate => D-Glucono-1,5-lactone 6-phosphate. beta-D-Glucose 6-phosphate + NADP+ <=> D-Glucono-1,5-lactone 6-phosphate + NADPH + H+ (R02736, EC 1.1.1.363, 1.1.1.49). Catalysed by glucose-6-phosphate 1-dehydrogenase: PputW619_1831, PputW619_4202, PputW619_5128. Alternatively: beta-D-Glucose 6-phosphate + NAD+ <=> D-Glucono-1,5-lactone 6-phosphate + NADH + H+ (R10907, EC 1.1.1.363). Catalysed by glucose-6-phosphate 1-dehydrogenase: PputW619_1831, PputW619_4202, PputW619_5128.
2) D-Glucono-1,5-lactone 6-phosphate => 6-Phospho-D-gluconate. D-Glucono-1,5-lactone 6-phosphate + H2O <=> 6-Phospho-D-gluconate (R02035, EC 3.1.1.31). Catalysed by 6-phosphogluconolactonase: PputW619_4201; 6-phosphogluconolactonase: PputW619_1581, PputW619_3282.
3) 6-Phospho-D-gluconate => D-Ribulose 5-phosphate. 6-Phospho-D-gluconate + NADP+ <=> D-Ribulose 5-phosphate + CO2 + NADPH + H+ (R01528, EC 1.1.1.44). Catalysed by 6-phosphogluconate dehydrogenase: PputW619_1830. Alternatively: 6-Phospho-D-gluconate + NAD+ <=> D-Ribulose 5-phosphate + CO2 + NADH + H+ (R10221, EC 1.1.1.343). Catalysed by 6-phosphogluconate dehydrogenase: PputW619_1830.
4) D-Ribulose 5-phosphate <=> D-Xylulose 5-phosphate (R01529, EC 5.1.3.1). Catalysed by ribulose-phosphate 3-epimerase: PputW619_4787.
5) From the product of step 3: D-Ribulose 5-phosphate <=> D-Ribose 5-phosphate. D-Ribose 5-phosphate <=> D-Ribulose 5-phosphate (R01056, EC 5.3.1.6). Catalysed by ribose 5-phosphate isomerase A: PputW619_0315.
6) D-Ribose 5-phosphate + D-Xylulose 5-phosphate <=> Sedoheptulose 7-phosphate + D-Glyceraldehyde 3-phosphate. Sedoheptulose 7-phosphate + D-Glyceraldehyde 3-phosphate <=> D-Ribose 5-phosphate + D-Xylulose 5-phosphate (R01641, EC 2.2.1.1). Catalysed by transketolase: PputW619_0501, PputW619_2613, PputW619_2614.
7) Sedoheptulose 7-phosphate + D-Glyceraldehyde 3-phosphate <=> D-Erythrose 4-phosphate + D-Fructose 6-phosphate (R08575, EC 2.2.1.2). Catalysed by transaldolase: PputW619_1685.
8) D-Erythrose 4-phosphate + D-Xylulose 5-phosphate <=> D-Fructose 6-phosphate + D-Glyceraldehyde 3-phosphate. D-Fructose 6-phosphate + D-Glyceraldehyde 3-phosphate <=> D-Erythrose 4-phosphate + D-Xylulose 5-phosphate (R01067, EC 2.2.1.1). Catalysed by transketolase: PputW619_0501, PputW619_2613, PputW619_2614.
9) D-Fructose 6-phosphate <=> alpha-D-Glucose 6-phosphate. alpha-D-Glucose 6-phosphate <=> D-Fructose 6-phosphate (R13199, EC 5.3.1.9). Catalysed by glucose-6-phosphate isomerase: PputW619_0732.
10) alpha-D-Glucose 6-phosphate <=> beta-D-Glucose 6-phosphate (R02739, EC 5.3.1.9). Catalysed by glucose-6-phosphate isomerase: PputW619_0732.

Reaction sequence 2:
1) Acetyl-CoA + Oxaloacetate <=> Citrate. Citrate + CoA <=> Acetyl-CoA + H2O + Oxaloacetate (R00351, EC 2.3.3.1, 2.3.3.5). Catalysed by citrate synthase: PputW619_3517; 2-methylcitrate synthase: PputW619_1776.
2) Citrate => Isocitrate. Citrate <=> cis-Aconitate + H2O (R01325, EC 4.2.1.3). Catalysed by aconitate hydratase 2 / 2-methylisocitrate dehydratase: PputW619_1780; aconitate hydratase A / 2-methylisocitrate dehydratase: PputW619_1631. Then: Isocitrate <=> cis-Aconitate + H2O (R01900, EC 4.2.1.3). Catalysed by aconitate hydratase 2 / 2-methylisocitrate dehydratase: PputW619_1780; aconitate hydratase A / 2-methylisocitrate dehydratase: PputW619_1631. Alternatively: Citrate <=> Isocitrate (R01324, EC 4.2.1.3). Catalysed by aconitate hydratase 2 / 2-methylisocitrate dehydratase: PputW619_1780; aconitate hydratase A / 2-methylisocitrate dehydratase: PputW619_1631.
3) Isocitrate => 2-Oxoglutarate. Isocitrate + NADP+ <=> Oxalosuccinate + NADPH + H+ (R01899, EC 1.1.1.42). Catalysed by isocitrate dehydrogenase: PputW619_3415, PputW619_3416. Then: Oxalosuccinate <=> 2-Oxoglutarate + CO2 (R00268, EC 1.1.1.42). Catalysed by isocitrate dehydrogenase: PputW619_3415, PputW619_3416. Alternatively: Isocitrate + NADP+ <=> 2-Oxoglutarate + CO2 + NADPH + H+ (R00267, EC 1.1.1.42). Catalysed by isocitrate dehydrogenase: PputW619_3415, PputW619_3416.
4) 2-Oxoglutarate + Enzyme N6-(lipoyl)lysine => [Dihydrolipoyllysine-residue succinyltransferase] S-succinyldihydrolipoyllysine. 2-Oxoglutarate + Thiamin diphosphate <=> 3-Carboxy-1-hydroxypropyl-ThPP + CO2 (R00621, EC 1.2.4.2). Catalysed by 2-oxoglutarate dehydrogenase E1 component: PputW619_3512. Then: 3-Carboxy-1-hydroxypropyl-ThPP + Enzyme N6-(lipoyl)lysine <=> [Dihydrolipoyllysine-residue succinyltransferase] S-succinyldihydrolipoyllysine + Thiamin diphosphate (R03316, EC 1.2.4.2). Catalysed by 2-oxoglutarate dehydrogenase E1 component: PputW619_3512. Alternatively: 2-Oxoglutarate + Enzyme N6-(lipoyl)lysine <=> [Dihydrolipoyllysine-residue succinyltransferase] S-succinyldihydrolipoyllysine + CO2 (R01700, EC 1.2.4.2). Catalysed by 2-oxoglutarate dehydrogenase E1 component: PputW619_3512.
5) [Dihydrolipoyllysine-residue succinyltransferase] S-succinyldihydrolipoyllysine => Succinyl-CoA + Enzyme N6-(dihydrolipoyl)lysine. Succinyl-CoA + Enzyme N6-(dihydrolipoyl)lysine <=> CoA + [Dihydrolipoyllysine-residue succinyltransferase] S-succinyldihydrolipoyllysine (R02570, EC 2.3.1.61). Catalysed by 2-oxoglutarate dehydrogenase E2 component (dihydrolipoamide succinyltransferase): PputW619_3511.
6) Enzyme N6-(dihydrolipoyl)lysine => Enzyme N6-(lipoyl)lysine. Enzyme N6-(dihydrolipoyl)lysine + NAD+ <=> Enzyme N6-(lipoyl)lysine + NADH + H+ (R07618, EC 1.8.1.4). Catalysed by dihydrolipoyl dehydrogenase: PputW619_3510, PputW619_3745, PputW619_5145.
7) Succinyl-CoA <=> Succinate. ATP + Succinate + CoA <=> ADP + Orthophosphate + Succinyl-CoA (R00405, EC 6.2.1.5). Catalysed by succinyl-CoA synthetase alpha subunit: PputW619_3508; succinyl-CoA synthetase beta subunit: PputW619_3509. Alternatively: Succinyl-CoA + Acetate <=> Acetyl-CoA + Succinate (R10343, EC 2.8.3.18). Catalysed by succinyl-CoA:acetate CoA-transferase: PputW619_5073.
8) Succinate <=> Fumarate. Quinone + Succinate <=> Hydroquinone + Fumarate (R02164, EC 1.3.5.1). Catalysed by succinate dehydrogenase flavoprotein subunit: PputW619_3514; succinate dehydrogenase iron-sulfur subunit: PputW619_3513; succinate dehydrogenase cytochrome b subunit: PputW619_3516; succinate dehydrogenase membrane anchor subunit: PputW619_3515.
9) Fumarate <=> (S)-Malate. (S)-Malate <=> Fumarate + H2O (R01082, EC 4.2.1.2). Catalysed by fumarate hydratase, class I: PputW619_1000; fumarate hydratase, class II: PputW619_1362, PputW619_4271.
10) (S)-Malate => Oxaloacetate. (S)-Malate + Quinone <=> Oxaloacetate + Hydroquinone (R00361, EC 1.1.5.4). Catalysed by malate dehydrogenase (quinone): PputW619_3915, PputW619_4438.

Reaction sequence 3:
1) Oxaloacetate + Propanoyl-CoA <=> 2-Methylcitrate. 2-Methylcitrate + CoA <=> Propanoyl-CoA + Oxaloacetate + H2O (R00931, EC 2.3.3.5). Catalysed by 2-methylcitrate synthase: PputW619_1776.
2) 2-Methylcitrate => 2-Methyl-trans-aconitate. 2-Methylcitrate <=> 2-Methyl-trans-aconitate + H2O (R11263, EC 4.2.1.117). Catalysed by 2-methylcitrate dehydratase (2-methyl-trans-aconitate forming): PputW619_1777.
3) 2-Methyl-trans-aconitate <=> (Z)-But-2-ene-1,2,3-tricarboxylate (R11264, EC 5.3.3.-). Catalysed by 2-methylaconitate isomerase: PputW619_1778.
  Alternative to steps 2-3: 2-Methylcitrate => (Z)-But-2-ene-1,2,3-tricarboxylate. 2-Methylcitrate <=> (Z)-But-2-ene-1,2,3-tricarboxylate + H2O (R04424, EC 4.2.1.79). Catalysed by 2-methylcitrate dehydratase: PputW619_1779.
4) (Z)-But-2-ene-1,2,3-tricarboxylate <=> (2S,3R)-3-Hydroxybutane-1,2,3-tricarboxylate. (2S,3R)-3-Hydroxybutane-1,2,3-tricarboxylate <=> (Z)-But-2-ene-1,2,3-tricarboxylate + H2O (R04425, EC 4.2.1.99). Catalysed by aconitate hydratase 2 / 2-methylisocitrate dehydratase: PputW619_1780; aconitate hydratase A / 2-methylisocitrate dehydratase: PputW619_1631.
5) (2S,3R)-3-Hydroxybutane-1,2,3-tricarboxylate <=> Succinate. (2S,3R)-3-Hydroxybutane-1,2,3-tricarboxylate <=> Pyruvate + Succinate (R00409, EC 4.1.3.30). Catalysed by isocitrate/methylisocitrate lyase: PputW619_3389; methylisocitrate lyase: PputW619_1775.
6) Succinate <=> Fumarate. Reaction R02164 (PputW619_3514, PputW619_3513, PputW619_3516, PputW619_3515), as in step 8 of reaction sequence 2.
7) Fumarate <=> (S)-Malate. Reaction R01082 (PputW619_1000, PputW619_1362, PputW619_4271), as in step 9 of reaction sequence 2.
8) (S)-Malate => Oxaloacetate. Reaction R00361 (PputW619_3915, PputW619_4438), as in step 10 of reaction sequence 2.

Reaction sequence 4:
1) Glycerone phosphate <=> D-Glyceraldehyde 3-phosphate. D-Glyceraldehyde 3-phosphate <=> Glycerone phosphate (R01015, EC 5.3.1.1). Catalysed by triosephosphate isomerase (TIM): PputW619_0717.
2) D-Glyceraldehyde 3-phosphate <=> 3-Phospho-D-glyceroyl phosphate. D-Glyceraldehyde 3-phosphate + Orthophosphate + NAD+ <=> 3-Phospho-D-glyceroyl phosphate + NADH + H+ (R01061, EC 1.2.1.12). Catalysed by glyceraldehyde 3-phosphate dehydrogenase (phosphorylating): PputW619_1666, PputW619_4215.
3) 3-Phospho-D-glyceroyl phosphate <=> 3-Phospho-D-glycerate. ATP + 3-Phospho-D-glycerate <=> ADP + 3-Phospho-D-glyceroyl phosphate (R01512, EC 2.7.2.3). Catalysed by phosphoglycerate kinase: PputW619_0503.
4) 3-Phospho-D-glycerate <=> 2-Phospho-D-glycerate. 2-Phospho-D-glycerate <=> 3-Phospho-D-glycerate (R01518, EC 5.4.2.12). Catalysed by 2,3-bisphosphoglycerate-independent phosphoglycerate mutase: PputW619_0409.
5) 2-Phospho-D-glycerate <=> Phosphoenolpyruvate. 2-Phospho-D-glycerate <=> Phosphoenolpyruvate + H2O (R00658, EC 4.2.1.11). Catalysed by enolase 1/2/3: PputW619_4063.
6) Phosphoenolpyruvate => Pyruvate. ATP + Pyruvate <=> ADP + Phosphoenolpyruvate (R00200, EC 2.7.1.40). Catalysed by pyruvate kinase: PputW619_1002, PputW619_2308, PputW619_3626.

Reaction sequence 5:
1) beta-D-Glucose 6-phosphate => D-Glucono-1,5-lactone 6-phosphate. Reaction R02736 (PputW619_1831, PputW619_4202, PputW619_5128), as in step 1 of reaction sequence 1.
2) D-Glucono-1,5-lactone 6-phosphate => 6-Phospho-D-gluconate. Reaction R02035 (PputW619_4201, PputW619_1581, PputW619_3282), as in step 2 of reaction sequence 1.
3) 6-Phospho-D-gluconate => 2-Dehydro-3-deoxy-6-phospho-D-gluconate. 6-Phospho-D-gluconate <=> 2-Dehydro-3-deoxy-6-phospho-D-gluconate + H2O (R02036, EC 4.2.1.12). Catalysed by phosphogluconate dehydratase: PputW619_4214.
4) 2-Dehydro-3-deoxy-6-phospho-D-gluconate <=> D-Glyceraldehyde 3-phosphate + Pyruvate (R05605, EC 4.1.2.14). Catalysed by 2-dehydro-3-deoxyphosphogluconate aldolase / (4S)-4-hydroxy-2-oxoglutarate aldolase: PputW619_4200.

Reaction sequence 6:
1) Glycine + Lipoylprotein <=> [Protein]-S8-aminomethyldihydrolipoyllysine + CO2 (R03425, EC 1.4.4.2). Catalysed by glycine cleavage system P protein (glycine dehydrogenase): PputW619_4230, PputW619_5017.
2) [Protein]-S8-aminomethyldihydrolipoyllysine + Tetrahydrofolate <=> Dihydrolipoylprotein + 5,10-Methylenetetrahydrofolate + Ammonia (R04125, EC 2.1.2.10). Catalysed by glycine cleavage system T protein (aminomethyltransferase): PputW619_4232, PputW619_5019.
3) Dihydrolipoylprotein => Lipoylprotein. Dihydrolipoylprotein + NAD+ <=> Lipoylprotein + NADH + H+ (R03815, EC 1.8.1.4). Catalysed by dihydrolipoyl dehydrogenase: PputW619_3510, PputW619_3745, PputW619_5145.
4) From the substrate of step 2: Glycine + Tetrahydrofolate => Ammonia + 5,10-Methylenetetrahydrofolate. Glycine + Tetrahydrofolate + NAD+ <=> 5,10-Methylenetetrahydrofolate + Ammonia + CO2 + NADH + H+ (R01221, EC 1.4.1.27). Catalysed by glycine cleavage system P protein (glycine dehydrogenase): PputW619_4230, PputW619_5017; dihydrolipoyl dehydrogenase: PputW619_3510, PputW619_3745, PputW619_5145; glycine cleavage system T protein (aminomethyltransferase): PputW619_4232, PputW619_5019; glycine cleavage system H protein: PputW619_4229, PputW619_5018.

Reaction sequence 7:
1) 3-Phospho-D-glycerate => 3-Phosphonooxypyruvate. 3-Phospho-D-glycerate + NAD+ <=> 3-Phosphonooxypyruvate + NADH + H+ (R01513, EC 1.1.1.95). Catalysed by D-3-phosphoglycerate dehydrogenase / 2-oxoglutarate reductase: PputW619_0310.
2) 3-Phosphonooxypyruvate => O-Phospho-L-serine. O-Phospho-L-serine + 2-Oxoglutarate <=> 3-Phosphonooxypyruvate + L-Glutamate (R04173, EC 2.6.1.52). Catalysed by phosphoserine aminotransferase: PputW619_1375.
3) O-Phospho-L-serine => L-Serine. O-Phospho-L-serine + H2O <=> L-Serine + Orthophosphate (R00582, EC 3.1.3.3). Catalysed by phosphoserine phosphatase: PputW619_4701.

Reaction sequence 8 (genes listed for only part of it):
1) CO2 + D-Ribulose 1,5-bisphosphate => 3-Phospho-D-glycerate. Reaction R00024. No gene is listed for this step.
2) 3-Phospho-D-glycerate <=> 3-Phospho-D-glyceroyl phosphate. Reaction R01512 (PputW619_0503), as in step 3 of reaction sequence 4.
3) 3-Phospho-D-glyceroyl phosphate <=> D-Glyceraldehyde 3-phosphate. Reaction R01061 (PputW619_1666, PputW619_4215), as in step 2 of reaction sequence 4.
4) D-Glyceraldehyde 3-phosphate <=> Glycerone phosphate. Reaction R01015 (PputW619_0717), as in step 1 of reaction sequence 4.
5) D-Glyceraldehyde 3-phosphate + Glycerone phosphate <=> D-Fructose 1,6-bisphosphate. D-Fructose 1,6-bisphosphate <=> Glycerone phosphate + D-Glyceraldehyde 3-phosphate (R01068, EC 4.1.2.13). Catalysed by fructose-bisphosphate aldolase, class II: PputW619_0506.
6) D-Fructose 1,6-bisphosphate => D-Fructose 6-phosphate. D-Fructose 1,6-bisphosphate + H2O <=> D-Fructose 6-phosphate + Orthophosphate (R00762, EC 3.1.3.11). Catalysed by fructose-1,6-bisphosphatase I: PputW619_0423.
7) D-Fructose 6-phosphate + D-Glyceraldehyde 3-phosphate <=> D-Erythrose 4-phosphate + D-Xylulose 5-phosphate. Reaction R01067 (PputW619_0501, PputW619_2613, PputW619_2614), as in step 8 of reaction sequence 1.
8) D-Erythrose 4-phosphate + Glycerone phosphate => Sedoheptulose 1,7-bisphosphate. Sedoheptulose 1,7-bisphosphate <=> Glycerone phosphate + D-Erythrose 4-phosphate (R01829, EC 4.1.2.13). Catalysed by fructose-bisphosphate aldolase, class II: PputW619_0506.
9) From the product of step 7: D-Erythrose 4-phosphate + D-Fructose 6-phosphate <=> Sedoheptulose 7-phosphate + D-Glyceraldehyde 3-phosphate. Reaction R08575 (PputW619_1685), as in step 7 of reaction sequence 1.
10) From the product of step 8: Sedoheptulose 1,7-bisphosphate => Sedoheptulose 7-phosphate. Reaction R01845. No gene is listed for this step.
11) Sedoheptulose 7-phosphate + D-Glyceraldehyde 3-phosphate <=> D-Ribose 5-phosphate + D-Xylulose 5-phosphate. Reaction R01641 (PputW619_0501, PputW619_2613, PputW619_2614), as in step 6 of reaction sequence 1.
12) D-Ribose 5-phosphate <=> D-Ribulose 5-phosphate. Reaction R01056 (PputW619_0315), as in step 5 of reaction sequence 1.
13) From the product of step 11: D-Xylulose 5-phosphate <=> D-Ribulose 5-phosphate. Reaction R01529 (PputW619_4787), as in step 4 of reaction sequence 1.
14) D-Ribulose 5-phosphate => D-Ribulose 1,5-bisphosphate. Reaction R01523. No gene is listed for this step.

Reaction sequence 9 (genes listed for only part of it):
1) Glycine => L-Serine. 5,10-Methylenetetrahydrofolate + Glycine + H2O <=> Tetrahydrofolate + L-Serine (R00945, EC 2.1.2.1). Catalysed by glycine hydroxymethyltransferase: PputW619_4513, PputW619_4885.
2) L-Serine => Hydroxypyruvate. Reaction R00588. No gene is listed for this step.
3) Hydroxypyruvate => D-Glycerate. D-Glycerate + NAD+ <=> Hydroxypyruvate + NADH + H+ (R01388, EC 1.1.1.29). Catalysed by glycerate dehydrogenase: PputW619_4426.
4) D-Glycerate => 2-Phospho-D-glycerate. D-Glycerate + ATP <=> 2-Phospho-D-glycerate + ADP (R08572, EC 2.7.1.165). Catalysed by glycerate 2-kinase: PputW619_2309, PputW619_3625.
5) 2-Phospho-D-glycerate <=> Phosphoenolpyruvate. Reaction R00658 (PputW619_4063), as in step 5 of reaction sequence 4.
6) Phosphoenolpyruvate => Oxaloacetate. Orthophosphate + Oxaloacetate <=> H2O + Phosphoenolpyruvate + CO2 (R00345, EC 4.1.1.31). Catalysed by phosphoenolpyruvate carboxylase: PputW619_4112.
7) Oxaloacetate <=> (S)-Malate. Reaction R00342. No gene is listed for this step.
8) (S)-Malate => L-Malyl-CoA. Reaction R01256. No gene is listed for this step.
9) L-Malyl-CoA <=> Glyoxylate. Reaction R00473. No gene is listed for this step.
10) Glyoxylate => Glycine. Reaction R00588. No gene is listed for this step.

Reaction sequence 10 (genes listed for only part of it):
1) Acetyl-CoA + Oxaloacetate <=> Citrate. Reaction R00351 (PputW619_3517, PputW619_1776), as in step 1 of reaction sequence 2.
2) Citrate => cis-Aconitate. Reaction R01325 (PputW619_1780, PputW619_1631), as in step 2 of reaction sequence 2.
3) cis-Aconitate => Isocitrate. Reaction R01900 (PputW619_1780, PputW619_1631), as in step 2 of reaction sequence 2.
4) Isocitrate => Glyoxylate. Isocitrate <=> Succinate + Glyoxylate (R00479, EC 4.1.3.1). Catalysed by isocitrate/methylisocitrate lyase: PputW619_3389.
5) Acetyl-CoA + Glyoxylate <=> (S)-Malate. (S)-Malate + CoA <=> Acetyl-CoA + H2O + Glyoxylate (R00472, EC 2.3.3.9). Catalysed by malate synthase: PputW619_2302, PputW619_4846.
6) (S)-Malate <=> Oxaloacetate. Reaction R00342. No gene is listed for this step.

Further reactions:
  Acetyl-CoA => Malonyl-CoA. ATP + Acetyl-CoA + HCO3- <=> ADP + Orthophosphate + Malonyl-CoA (R00742, EC 6.4.1.2). Catalysed by acetyl-CoA carboxylase, biotin carboxylase subunit: PputW619_4607; acetyl-CoA carboxylase carboxyl transferase subunit alpha: PputW619_4066; acetyl-CoA carboxylase carboxyl transferase subunit beta: PputW619_1557; acetyl-CoA carboxylase biotin carboxyl carrier protein: PputW619_4606.
  3-Hydroxypropionyl-CoA => Propenoyl-CoA. 3-Hydroxypropionyl-CoA <=> Propenoyl-CoA + H2O (R03045, EC 4.2.1.17). Catalysed by 3-hydroxyacyl-CoA dehydrogenase / enoyl-CoA hydratase / 3-hydroxybutyryl-CoA epimerase / enoyl-CoA isomerase: PputW619_1652.
  Crotonoyl-CoA <=> (S)-3-Hydroxybutanoyl-CoA. (S)-3-Hydroxybutanoyl-CoA <=> Crotonoyl-CoA + H2O (R03026, EC 4.2.1.17). Catalysed by 3-hydroxyacyl-CoA dehydrogenase / enoyl-CoA hydratase / 3-hydroxybutyryl-CoA epimerase / enoyl-CoA isomerase: PputW619_1652.
  (S)-3-Hydroxybutanoyl-CoA <=> Acetoacetyl-CoA. (S)-3-Hydroxybutanoyl-CoA + NAD+ <=> Acetoacetyl-CoA + NADH + H+ (R01975, EC 1.1.1.35). Catalysed by 3-hydroxyacyl-CoA dehydrogenase / enoyl-CoA hydratase / 3-hydroxybutyryl-CoA epimerase / enoyl-CoA isomerase: PputW619_1652.
  Acetoacetyl-CoA <=> Acetyl-CoA. 2 Acetyl-CoA <=> CoA + Acetoacetyl-CoA (R00238, EC 2.3.1.9). Catalysed by acetyl-CoA C-acetyltransferase: PputW619_0803, PputW619_2050, PputW619_2196, PputW619_3456, PputW619_4582.
  Pyruvate => Phosphoenolpyruvate. ATP + Pyruvate + H2O <=> AMP + Phosphoenolpyruvate + Orthophosphate (R00199, EC 2.7.9.2). Catalysed by pyruvate, water dikinase: PputW619_1600.
  (R)-3-Hydroxybutanoyl-CoA <=> Crotonoyl-CoA. (R)-3-Hydroxybutanoyl-CoA <=> Crotonoyl-CoA + H2O (R03027, EC 4.2.1.55). Catalysed by 3-hydroxybutyryl-CoA dehydratase: PputW619_3847.
  Pyruvate => Oxaloacetate. ATP + Pyruvate + HCO3- <=> ADP + Orthophosphate + Oxaloacetate (R00344, EC 6.4.1.1). Catalysed by pyruvate carboxylase subunit A: PputW619_5125; pyruvate carboxylase subunit B: PputW619_5124.
  alpha-D-Glucose => alpha-D-Glucose 6-phosphate. ATP + alpha-D-Glucose <=> ADP + alpha-D-Glucose 6-phosphate (R01786, EC 2.7.1.2). Catalysed by glucokinase: PputW619_4213.
  Hydrogen peroxide => Oxygen. 2 Hydrogen peroxide <=> Oxygen + 2 H2O (R00009, EC 1.11.1.6). Catalysed by catalase: PputW619_2032, PputW619_2390, PputW619_4722, PputW619_5113.
  Acetyl phosphate <=> Acetyl-CoA. Acetyl-CoA + Orthophosphate <=> CoA + Acetyl phosphate (R00230, EC 2.3.1.8). Catalysed by phosphate acetyltransferase: PputW619_4415.
  Acetate => Acetyl-CoA. ATP + Acetate + CoA <=> AMP + Diphosphate + Acetyl-CoA (R00235, EC 6.2.1.1). Catalysed by acetyl-CoA synthetase: PputW619_0731, PputW619_3458, PputW619_3776.
  10-Formyltetrahydrofolate => 5,10-Methenyltetrahydrofolate. 5,10-Methenyltetrahydrofolate + H2O <=> 10-Formyltetrahydrofolate + H+ (R01655, EC 3.5.4.9). Catalysed by methylenetetrahydrofolate dehydrogenase (NADP+) / methenyltetrahydrofolate cyclohydrolase: PputW619_1739.
  5,10-Methenyltetrahydrofolate => 5,10-Methylenetetrahydrofolate. 5,10-Methylenetetrahydrofolate + NADP+ <=> 5,10-Methenyltetrahydrofolate + NADPH (R01220, EC 1.5.1.5). Catalysed by methylenetetrahydrofolate dehydrogenase (NADP+) / methenyltetrahydrofolate cyclohydrolase: PputW619_1739.
  5,10-Methylenetetrahydrofolate => 5-Methyltetrahydrofolate. 5-Methyltetrahydrofolate + NAD+ <=> 5,10-Methylenetetrahydrofolate + NADH + H+ (R07168, EC 1.5.1.54). Catalysed by methylenetetrahydrofolate reductase (NADH): PputW619_0488, PputW619_0801.
  Propanoyl-CoA => Propenoyl-CoA. Electron-transferring flavoprotein + Propanoyl-CoA <=> Reduced electron-transferring flavoprotein + Propenoyl-CoA (R04432, EC 1.3.8.1). Catalysed by butyryl-CoA dehydrogenase: PputW619_3455.
  Propanoyl-CoA => Propenoyl-CoA. Propanoyl-CoA + Oxygen <=> Propenoyl-CoA + Hydrogen peroxide (R12356, EC 1.3.3.6). Catalysed by acyl-CoA oxidase: PputW619_4651.
  3-Oxopropanoate => Acetyl-CoA. 3-Oxopropanoate + CoA + NAD+ <=> Acetyl-CoA + CO2 + NADH + H+ (R00705, EC 1.2.1.18, 1.2.1.27). Catalysed by malonate-semialdehyde dehydrogenase (acetylating) / methylmalonate-semialdehyde dehydrogenase: PputW619_0767, PputW619_2619, PputW619_4566.
  3-Oxopropanoate => Acetyl-CoA. 3-Oxopropanoate + CoA + NADP+ <=> Acetyl-CoA + CO2 + NADPH + H+ (R00706, EC 1.2.1.18). Catalysed by malonate-semialdehyde dehydrogenase (acetylating) / methylmalonate-semialdehyde dehydrogenase: PputW619_0767, PputW619_2619, PputW619_4566.
  Oxaloacetate => Phosphoenolpyruvate. ATP + Oxaloacetate <=> ADP + Phosphoenolpyruvate + CO2 (R00341, EC 4.1.1.49). Catalysed by phosphoenolpyruvate carboxykinase (ATP): PputW619_4959.
  (S)-Malate <=> Pyruvate + CO2. (S)-Malate + NADP+ <=> Pyruvate + CO2 + NADPH + H+ (R00216, EC 1.1.1.40). Catalysed by malate dehydrogenase (oxaloacetate-decarboxylating)(NADP+): PputW619_0380, PputW619_2300.
  L-Serine => O-Acetyl-L-serine. L-Serine + Acetyl-CoA <=> O-Acetyl-L-serine + CoA (R00586, EC 2.3.1.30). Catalysed by serine O-acetyltransferase: PputW619_2909, PputW619_4338, PputW619_4984.
  D-Ribose 5-phosphate <=> 5-Phospho-alpha-D-ribose 1-diphosphate. ATP + D-Ribose 5-phosphate <=> AMP + 5-Phospho-alpha-D-ribose 1-diphosphate (R01049, EC 2.7.6.1). Catalysed by ribose-phosphate pyrophosphokinase: PputW619_4461.
  Pyruvate => Acetyl-CoA. Pyruvate + CoA + NAD+ <=> Acetyl-CoA + CO2 + NADH + H+ (R00209, EC 1.2.1.104). Catalysed by pyruvate dehydrogenase E1 component: PputW619_4864; dihydrolipoyl dehydrogenase: PputW619_3510, PputW619_3745, PputW619_5145; pyruvate dehydrogenase E2 component (dihydrolipoyllysine-residue acetyltransferase): PputW619_4865.
  Crotonoyl-CoA => Butanoyl-CoA. Butanoyl-CoA + NAD+ <=> Crotonoyl-CoA + NADH + H+ (R01171, EC 1.3.1.44). Catalysed by enoyl-[acyl-carrier protein] reductase / trans-2-enoyl-CoA reductase (NAD+): PputW619_0804.
  Butanoyl-CoA => Crotonoyl-CoA. Butanoyl-CoA + FAD <=> FADH2 + Crotonoyl-CoA (R01175, EC 1.3.3.6, 1.3.8.1). Catalysed by acyl-CoA oxidase: PputW619_4651; butyryl-CoA dehydrogenase: PputW619_3455.
  (S)-3-Hydroxybutanoyl-CoA <=> Acetoacetyl-CoA. (S)-3-Hydroxybutanoyl-CoA + NADP+ <=> Acetoacetyl-CoA + NADPH + H+ (R01976, EC 1.1.1.157). Catalysed by 3-hydroxybutyryl-CoA dehydrogenase: PputW619_2195, PputW619_2627, PputW619_4530.
  D-Glyceraldehyde 3-phosphate => 3-Phospho-D-glycerate. D-Glyceraldehyde 3-phosphate + NADP+ + H2O <=> 3-Phospho-D-glycerate + NADPH + H+ (R01058, EC 1.2.1.9). Catalysed by glyceraldehyde-3-phosphate dehydrogenase (NADP+): PputW619_2926.
  2-Oxoglutarate => Succinyl-CoA. 2-Oxoglutarate + CoA + NAD+ <=> Succinyl-CoA + CO2 + NADH + H+ (R08549, EC 1.2.1.105). Catalysed by 2-oxoglutarate dehydrogenase E1 component: PputW619_3512; dihydrolipoyl dehydrogenase: PputW619_3510, PputW619_3745, PputW619_5145; 2-oxoglutarate dehydrogenase E2 component (dihydrolipoamide succinyltransferase): PputW619_3511.
  alpha-D-Glucose 6-phosphate <=> beta-D-Fructose 6-phosphate (R02740, EC 5.3.1.9). Catalysed by glucose-6-phosphate isomerase: PputW619_0732.
  L-Serine => Ammonia + Pyruvate. L-Serine <=> Pyruvate + Ammonia (R00220, EC 4.3.1.17, 4.3.1.19). Catalysed by L-serine dehydratase: PputW619_2900, PputW619_3319, PputW619_4231, PputW619_4911; threonine dehydratase: PputW619_0316, PputW619_2674, PputW619_2929, PputW619_3855; L-serine/L-threonine ammonia-lyase: PputW619_2128.
  Ammonia => Carbamoyl phosphate. ATP + Ammonia + HCO3- <=> ADP + Carbamoyl phosphate + H2O (R00150, EC 2.7.2.2). Catalysed by carbamate kinase: PputW619_4225.
  Formate => CO2. Formate + NAD+ <=> H+ + CO2 + NADH (R00519, EC 1.17.1.9). Catalysed by formate dehydrogenase major subunit: PputW619_0543, PputW619_0544, PputW619_1708; formate dehydrogenase iron-sulfur subunit: PputW619_0545, PputW619_1707; formate dehydrogenase subunit delta: PputW619_1709; formate dehydrogenase subunit gamma: PputW619_0546, PputW619_1706.
  D-Gluconic acid => 6-Phospho-D-gluconate. ATP + D-Gluconic acid <=> ADP + 6-Phospho-D-gluconate (R01737, EC 2.7.1.12). Catalysed by gluconokinase: PputW619_2785.
  Formaldehyde => Formate. S-Formylglutathione + H2O <=> Formate + Glutathione (R00527, EC 3.1.2.12). Catalysed by S-formylglutathione hydrolase: PputW619_4058.
  Formaldehyde => Formate. Formaldehyde + NAD+ + H2O <=> Formate + NADH + H+ (R00604, EC 1.2.1.46). Catalysed by glutathione-independent formaldehyde dehydrogenase: PputW619_4879.
  Formaldehyde => Formate. S-(Hydroxymethyl)glutathione + NAD+ <=> S-Formylglutathione + NADH + H+ (R06983, EC 1.1.1.284). Catalysed by S-(hydroxymethyl)glutathione dehydrogenase / alcohol dehydrogenase: PputW619_4059.

Name of this pathway: Carbon metabolism - Pseudomonas putida W619
KEGG pathway ppw01200
Class: Pathway map

Modules complete in this genome:
  Serine biosynthesis, glycerate-3P => serine (M00020)
  Cysteine biosynthesis, serine => cysteine (M00021)
  Citrate cycle, first carbon oxidation, oxaloacetate => 2-oxoglutarate (M00010)
  Citrate cycle, second carbon oxidation, 2-oxoglutarate => oxaloacetate (M00011)
  Glycolysis, core module involving three-carbon compounds (M00002)
  Pentose phosphate pathway (Pentose phosphate cycle) (M00004)
  PRPP biosynthesis, ribose-5P => PRPP (M00005)
  Pentose phosphate pathway, oxidative phase, glucose-6P => ribulose-5P (M00006)
  Pentose phosphate pathway, non-oxidative phase, fructose-6P => ribose-5P (M00007)
  Entner-Doudoroff pathway, glucose-6P => glyceraldehyde-3P + pyruvate (M00008)
  Citrate cycle (TCA cycle, Krebs cycle) (M00009)
  Glycine cleavage system (M00621)
  Pyruvate oxidation, pyruvate => acetyl-CoA (M00307)
  Methylcitrate cycle (M00982)
